Orth2011_E.coli_MetabolicNetwork (yashjonjale/iGEM-IITB): Pyruvate Metabolism
Organism: Escherichia coli str. K-12 substr. MG1655
10 reactions and 39 genes.

reaction | equation | compartment | EC | gene rule | PMID
acetate kinase | Acetate + ATP <=> Acetyl phosphate + ADP | cytoplasm | 2.7.2.1 | tdcD or ackA or purT | -
phosphotransacetylase | Acetyl-CoA + Phosphate <=> Acetyl phosphate + CoA | cytoplasm | 2.3.1.8 | pta or eutD | -
acetyl-CoA synthetase | Acetate + ATP + CoA => Acetyl-CoA + AMP + Diphosphate | cytoplasm | 6.2.1.1 | acs | -
acetaldehyde dehydrogenase (acetylating) | Acetaldehyde + CoA + NAD+ <=> Acetyl-CoA + H+ + NADH | cytoplasm | 1.2.1.10 | mhpF or adhE | -
pyruvate synthase | CoA + 2 flavodoxin semi oxidized + Pyruvate <=> Acetyl-CoA + CO2 + 2 Flavodoxin reduced + H+ | cytoplasm | 1.2.7.1 | (fldA and ydbK) or (fldB and ydbK) | -
alcohol dehydrogenase (ethanol) | Ethanol + NAD+ <=> Acetaldehyde + H+ + NADH | cytoplasm | 1.1.1.1 | adhP or adhE or frmA | -
D-lactate dehydrogenase | D-Lactate + NAD+ <=> H+ + NADH + Pyruvate | cytoplasm | 1.1.1.28 | dld or ldhA | -
pyruvate formate lyase | CoA + Pyruvate => Acetyl-CoA + Formate | cytoplasm | 2.3.1.54 | (pflA and pflB) or (pflA and tdcE) or (pflD and pflC) or (pflA and pflB and grcA) | -
Formate-hydrogen lyase | Formate + H+ => CO2 + H2 | cytoplasm | - | (fdhF and hyfA and hyfB and hyfC and hyfD and hyfE and hyfF and hyfG and hyfH and hyfI and hyfJ) or (fdhF and hycG and hycF and hycE and hycD and hycC and hycB) | - Closed in the default model.
oxaloacetate decarboxylase | H+ + Oxaloacetate => CO2 + Pyruvate | cytoplasm | 4.1.1.3 | eda | -

Genes: mhpF, adhE, tdcD, ackA, purT, acs, adhP, frmA, fdhF, hyfA, hyfB, hyfC, hyfD, hyfE, hyfF, hyfG, hyfH, hyfI, hyfJ, hycG, hycF, hycE, hycD, hycC, hycB, dld, ldhA, eda, pflA, pflB, tdcE, pflD, pflC, grcA, fldA, ydbK, fldB, pta, eutD